One subsystem of Lactobacillus delbrueckii subsp. sunkii strain JCM 17838 (Tjmoutinho/Lactobacillus), a genome-scale metabolic model of Lactobacillus delbrueckii subsp. allosunkii: 4 reactions and 2 genes.
The model file names no subsystems; reactions are grouped by the subsystem or pathway that their identifiers have in BiGG, VMH, KEGG or MetaCyc, so a group may be only a fragment of its pathway.

1. 2-amino-4-hydroxy-6-hydroxymethyl-7,8-dihydropteridine-diphosphate:4-aminobenzoate 2-amino-4-hydroxydihydropteridine-6-methenyltransferase, EC 2.5.1.15
   ABEE + 2-Amino-4-hydroxy-6-hydroxymethyl-7-8-dihydropteridinediphosphate => PPi + H+ + Dihydropteroate  (cytosol)
   Genes: 1050107_._4_._peg_._1368

2. 2-amino-4-hydroxy-6-hydroxymethyl-7,8-dihydropteridine:4-aminobenzoate 2-amino-4-hydroxydihydropteridine-6-methenyltransferase, EC 2.5.1.15
   ABEE + 6-hydroxymethyl dihydropterin <=> H2O + Dihydropteroate  (cytosol)
   Genes: 1050107_._4_._peg_._1368

3. 7,8-dihydropteroate:L-glutamate ligase (ADP-forming), EC 6.3.2.12, 6.3.2.17
   ATP + L-Glutamate + Dihydropteroate => ADP + Phosphate + H+ + Dihydrofolate  (cytosol)
   Genes: 1050107_._4_._peg_._663 and 1050107_._4_._peg_._663

4. Tetrahydrofolate:L-glutamate gamma-ligase (ADP-forming), EC 6.3.2.17
   ATP + L-Glutamate + Tetrahydrofolate => ADP + Phosphate + H+ + THF-L-glutamate  (cytosol)
   Genes: 1050107_._4_._peg_._663 and 1050107_._4_._peg_._663

Subsystem: Folate biosynthesis